Glutamine/Glutamate/Aspartate/Asparagine Biosynthesis in an organism or community that the file does not name
Subsystem of 2016_06_23_gapped_meoh_producing (austinmprince/SystemsBio), a genome-scale metabolic model of an organism or community that the file does not name. It holds 3 reactions and 5 genes.

1. L-Glutamate:ammonia ligase (ADP-forming) (rxn00187[c0]), EC 6.3.1.2
   ATP + NH3 + L-Glutamate → H+ + Phosphate + ADP + L-Glutamine  (cytosol)
   Genes: MMP1206

2. L-Glutamate:NADP+ oxidoreductase (transaminating) (rxn00085[c0]), EC 1.4.1.13
   NADP + 2 L-Glutamate ⇌ H+ + NADPH + L-Glutamine + 2-Oxoglutarate  (cytosol)
   Genes: MMP0082 and MMP0081 and MMP0080

3. L-aspartate:L-glutamine amido-ligase (AMP-forming) (rxn00416[c0]), EC 6.3.5.4
   H2O + ATP + L-Aspartate + L-Glutamine → PPi + L-Glutamate + AMP + L-Asparagine  (cytosol)
   Genes: MMP0918

Genes: MMP1206, MMP0082, MMP0081, MMP0080, MMP0918